Nocardioides sp. T5 (Dengtongchu/Genome-metabolic-model): Transport, Inner Membrane (part 2 of 2)
Organism: Nocardioides sp. T5
237 reactions and 118 genes.
The model file names no subsystems; reactions are grouped by the subsystem or pathway that their identifiers have in BiGG, VMH, KEGG or MetaCyc, so a group may be only a fragment of its pathway.

128. Phosphatidate transport via ABC system (n-C18:0, periplasm) (PA180abcpp)
   ATP [cytosol] + H2O [cytosol] + 1,2-dioctadecanoyl-sn-glycerol 3-phosphate [cytosol] -> ADP [cytosol] + H+ [cytosol] + 1,2-dioctadecanoyl-sn-glycerol 3-phosphate [periplasm] + Phosphate [cytosol]
   Genes: XPB92686_1 or XPB92829_1 or XPB93934_1

129. Phosphatidate transport via ABC system (n-C18:1, periplasm) (PA181abcpp)
   ATP [cytosol] + H2O [cytosol] + 1,2-dioctadec-11-enoyl-sn-glycerol 3-phosphate [cytosol] -> ADP [cytosol] + H+ [cytosol] + 1,2-dioctadec-11-enoyl-sn-glycerol 3-phosphate [periplasm] + Phosphate [cytosol]
   Genes: XPB92686_1 or XPB92829_1 or XPB93934_1

130. Phosphatidylethanolamine transport via ABC system (n-C12:0, periplasm) (PE120abcpp)
   ATP [cytosol] + H2O [cytosol] + Phosphatidylethanolamine (didodecanoyl, n-C12:0) [cytosol] -> ADP [cytosol] + H+ [cytosol] + Phosphatidylethanolamine (didodecanoyl, n-C12:0) [periplasm] + Phosphate [cytosol]
   Genes: XPB92686_1 or XPB92829_1 or XPB93934_1

131. Phosphatidylethanolamine transport via ABC system (n-C14:1, periplasm) (PE141abcpp)
   ATP [cytosol] + H2O [cytosol] + Phosphatidylethanolamine (ditetradec-7-enoyl, n-C14:1) [cytosol] -> ADP [cytosol] + H+ [cytosol] + Phosphatidylethanolamine (ditetradec-7-enoyl, n-C14:1) [periplasm] + Phosphate [cytosol]
   Genes: XPB92686_1 or XPB92829_1 or XPB93934_1

132. Phosphatidylethanolamine transport via ABC system (n-C16:0, periplasm) (PE160abcpp)
   ATP [cytosol] + H2O [cytosol] + Phosphatidylethanolamine (dihexadecanoyl, n-C16:0) [cytosol] -> ADP [cytosol] + H+ [cytosol] + Phosphatidylethanolamine (dihexadecanoyl, n-C16:0) [periplasm] + Phosphate [cytosol]
   Genes: XPB92686_1 or XPB92829_1 or XPB93934_1

133. Phosphatidylethanolamine transport via ABC system (n-C16:1, periplasm) (PE161abcpp)
   ATP [cytosol] + H2O [cytosol] + Phosphatidylethanolamine (dihexadec-9enoyl, n-C16:1) [cytosol] -> ADP [cytosol] + H+ [cytosol] + Phosphatidylethanolamine (dihexadec-9enoyl, n-C16:1) [periplasm] + Phosphate [cytosol]
   Genes: XPB92686_1 or XPB92829_1 or XPB93934_1

134. Phosphatidylethanolamine transport via ABC system (n-C18:0, periplasm) (PE180abcpp)
   ATP [cytosol] + H2O [cytosol] + Phosphatidylethanolamine (dioctadecanoyl, n-C18:0) [cytosol] -> ADP [cytosol] + H+ [cytosol] + Phosphatidylethanolamine (dioctadecanoyl, n-C18:0) [periplasm] + Phosphate [cytosol]
   Genes: XPB92686_1 or XPB92829_1 or XPB93934_1

135. Phosphatidylethanolamine transport via ABC system (n-C18:1, periplasm) (PE181abcpp)
   ATP [cytosol] + H2O [cytosol] + Phosphatidylethanolamine (dioctadec-11-enoyl, n-C18:1) [cytosol] -> ADP [cytosol] + H+ [cytosol] + Phosphatidylethanolamine (dioctadec-11-enoyl, n-C18:1) [periplasm] + Phosphate [cytosol]
   Genes: XPB92686_1 or XPB92829_1 or XPB93934_1

136. Phosphatidylglycerol transport via ABC system (n-C12:0, periplasm) (PG120abcpp)
   ATP [cytosol] + H2O [cytosol] + Phosphatidylglycerol (didodecanoyl, n-C12:0) [cytosol] -> ADP [cytosol] + H+ [cytosol] + Phosphatidylglycerol (didodecanoyl, n-C12:0) [periplasm] + Phosphate [cytosol]
   Genes: XPB92686_1 or XPB92829_1 or XPB93934_1

137. Phosphatidylglycerol transport via ABC system (n-C14:0, periplasm) (PG140abcpp)
   ATP [cytosol] + H2O [cytosol] + Phosphatidylglycerol (ditetradecanoyl, n-C14:0) [cytosol] -> ADP [cytosol] + H+ [cytosol] + Phosphatidylglycerol (ditetradecanoyl, n-C14:0) [periplasm] + Phosphate [cytosol]
   Genes: XPB92686_1 or XPB92829_1 or XPB93934_1

138. Phosphatidylglycerol transport via ABC system (n-C14:1, periplasm) (PG141abcpp)
   ATP [cytosol] + H2O [cytosol] + Phosphatidylglycerol (ditetradec-7-enoyl, n-C14:1) [cytosol] -> ADP [cytosol] + H+ [cytosol] + Phosphatidylglycerol (ditetradec-7-enoyl, n-C14:1) [periplasm] + Phosphate [cytosol]
   Genes: XPB92686_1 or XPB92829_1 or XPB93934_1

139. Phosphatidylglycerol transport via ABC system (n-C16:0, periplasm) (PG160abcpp)
   ATP [cytosol] + H2O [cytosol] + Phosphatidylglycerol (dihexadecanoyl, n-C16:0) [cytosol] -> ADP [cytosol] + H+ [cytosol] + Phosphatidylglycerol (dihexadecanoyl, n-C16:0) [periplasm] + Phosphate [cytosol]
   Genes: XPB92686_1 or XPB92829_1 or XPB93934_1

140. Phosphatidylglycerol transport via ABC system (n-C16:1, periplasm) (PG161abcpp)
   ATP [cytosol] + H2O [cytosol] + Phosphatidylglycerol (dihexadec-9-enoyl, n-C16:1) [cytosol] -> ADP [cytosol] + H+ [cytosol] + Phosphatidylglycerol (dihexadec-9-enoyl, n-C16:1) [periplasm] + Phosphate [cytosol]
   Genes: XPB92686_1 or XPB92829_1 or XPB93934_1

141. Phosphatidylglycerol transport via ABC system (n-C18:0, periplasm) (PG180abcpp)
   ATP [cytosol] + H2O [cytosol] + Phosphatidylglycerol (dioctadecanoyl, n-C18:0) [cytosol] -> ADP [cytosol] + H+ [cytosol] + Phosphatidylglycerol (dioctadecanoyl, n-C18:0) [periplasm] + Phosphate [cytosol]
   Genes: XPB92686_1 or XPB92829_1 or XPB93934_1

142. Phosphatidylglycerol transport via ABC system (n-C18:1, periplasm) (PG181abcpp)
   ATP [cytosol] + H2O [cytosol] + Phosphatidylglycerol (dioctadec-11-enoyl, n-C18:1) [cytosol] -> ADP [cytosol] + H+ [cytosol] + Phosphatidylglycerol (dioctadec-11-enoyl, n-C18:1) [periplasm] + Phosphate [cytosol]
   Genes: XPB92686_1 or XPB92829_1 or XPB93934_1

143. Phosphatidylglycerophosphate transport via ABC system (n-C12:0, periplasm) (PGP120abcpp)
   ATP [cytosol] + H2O [cytosol] + Phosphatidylglycerophosphate (didodecanoyl, n-C12:0) [cytosol] -> ADP [cytosol] + H+ [cytosol] + Phosphatidylglycerophosphate (didodecanoyl, n-C12:0) [periplasm] + Phosphate [cytosol]
   Genes: XPB92686_1 or XPB92829_1 or XPB93934_1

144. Phosphatidylglycerophosphate transport via ABC system (n-C14:0, periplasm) (PGP140abcpp)
   ATP [cytosol] + H2O [cytosol] + Phosphatidylglycerophosphate (ditetradecanoyl, n-C14:0) [cytosol] -> ADP [cytosol] + H+ [cytosol] + Phosphatidylglycerophosphate (ditetradecanoyl, n-C14:0) [periplasm] + Phosphate [cytosol]
   Genes: XPB92686_1 or XPB92829_1 or XPB93934_1

145. Phosphatidylglycerophosphate transport via ABC system (n-C14:1, periplasm) (PGP141abcpp)
   ATP [cytosol] + H2O [cytosol] + Phosphatidylglycerophosphate (ditetradec-7-enoyl, n-C14:1) [cytosol] -> ADP [cytosol] + H+ [cytosol] + Phosphatidylglycerophosphate (ditetradec-7-enoyl, n-C14:1) [periplasm] + Phosphate [cytosol]
   Genes: XPB92686_1 or XPB92829_1 or XPB93934_1

146. Phosphatidylglycerophosphate transport via ABC system (n-C16:0, periplasm) (PGP160abcpp)
   ATP [cytosol] + H2O [cytosol] + Phosphatidylglycerophosphate (dihexadecanoyl, n-C16:0) [cytosol] -> ADP [cytosol] + H+ [cytosol] + Phosphatidylglycerophosphate (dihexadecanoyl, n-C16:0) [periplasm] + Phosphate [cytosol]
   Genes: XPB92686_1 or XPB92829_1 or XPB93934_1

147. Phosphatidylglycerophosphate transport via ABC system (n-C16:1, periplasm) (PGP161abcpp)
   ATP [cytosol] + H2O [cytosol] + Phosphatidylglycerophosphate (dihexadec-9-enoyl, n-C16:1) [cytosol] -> ADP [cytosol] + H+ [cytosol] + Phosphatidylglycerophosphate (dihexadec-9-enoyl, n-C16:1) [periplasm] + Phosphate [cytosol]
   Genes: XPB92686_1 or XPB92829_1 or XPB93934_1

148. Phosphatidylglycerophosphate transport via ABC system (n-C18:0, periplasm) (PGP180abcpp)
   ATP [cytosol] + H2O [cytosol] + Phosphatidylglycerophosphate (dioctadecanoyl, n-C18:0) [cytosol] -> ADP [cytosol] + H+ [cytosol] + Phosphatidylglycerophosphate (dioctadecanoyl, n-C18:0) [periplasm] + Phosphate [cytosol]
   Genes: XPB92686_1 or XPB92829_1 or XPB93934_1

149. Phosphatidylglycerophosphate transport via ABC system (n-C18:1, periplasm) (PGP181abcpp)
   ATP [cytosol] + H2O [cytosol] + Phosphatidylglycerophosphate (dioctadec-11-enoyl, n-C18:1) [cytosol] -> ADP [cytosol] + H+ [cytosol] + Phosphatidylglycerophosphate (dioctadec-11-enoyl, n-C18:1) [periplasm] + Phosphate [cytosol]
   Genes: XPB92686_1 or XPB92829_1 or XPB93934_1

150. Protoheme transport via ABC system (periplasm) (PHEMEabcpp), EC 3.6.3.41
   ATP [cytosol] + H2O [cytosol] + Protoheme [cytosol] -> ADP [cytosol] + H+ [cytosol] + Protoheme [periplasm] + Phosphate [cytosol]
   Genes: XPB92736_1

151. Inorganic diphosphatase (one proton translocation) (periplasm) (PPA_1pp), EC 3.6.1.1
   H2O [cytosol] + Diphosphate [cytosol] -> H+ [periplasm] + 2 Phosphate [cytosol]
   Genes: XPB94841_1

152. H+/Propionate symporter (periplasm) (PPAt2pp)
   H+ [periplasm] + Propionate (n-C3:0) [periplasm] -> H+ [cytosol] + Propionate (n-C3:0) [cytosol]
   Genes: XPB94786_1 or XPB94933_1

153. Na+/Propionate symporter (periplasm) (PPAt4pp)
   Sodium [periplasm] + Propionate (n-C3:0) [periplasm] -> Sodium [cytosol] + Propionate (n-C3:0) [cytosol]
   Genes: XPB94786_1 or XPB94933_1

154. Propanol transport in via proton symport (periplasm) (PPOHt2pp)
   H+ [periplasm] + 1-Propanol [periplasm] -> H+ [cytosol] + 1-Propanol [cytosol]

155. L-Prolinylglycine (Pro-Gly) transport via ABC system (periplasm) (PROGLYabcpp)
   ATP [cytosol] + H2O [cytosol] + L-Prolinylglycine [periplasm] -> ADP [cytosol] + H+ [cytosol] + Phosphate [cytosol] + L-Prolinylglycine [cytosol]
   Genes: XPB96684_1 or (XPB92801_1 and XPB96684_1)

156. L-proline transport via ABC system (periplasm) (PROabcpp)
   ATP [cytosol] + H2O [cytosol] + L-Proline [periplasm] -> ADP [cytosol] + H+ [cytosol] + Phosphate [cytosol] + L-Proline [cytosol]
   Genes: XPB93797_1 or XPB94960_1 or (XPB93852_1 and XPB93854_1 and XPB95702_1)

157. Psicoselysine transport via proton symport (periplasm) (PSCLYSt2pp)
   H+ [periplasm] + Psicoselysine [periplasm] -> H+ [cytosol] + Psicoselysine [cytosol]
   Genes: XPB95418_1

158. Putrescine transport via ABC system (periplasm) (PTRCabcpp), EC 3.6.3.31
   ATP [cytosol] + H2O [cytosol] + Putrescine [periplasm] -> ADP [cytosol] + H+ [cytosol] + Phosphate [cytosol] + Putrescine [cytosol]
   Genes: XPB93527_1 or XPB95248_1 or (XPB95246_1 and XPB95248_1) or (XPB95247_1 and XPB95248_1) or (XPB95246_1 and XPB95248_1 and XPB95249_1)

159. Pyruvate reversible transport via proton symport (periplasm) (PYRt2rpp)
   H+ [periplasm] + Pyruvate [periplasm] -> H+ [cytosol] + Pyruvate [cytosol]
   Genes: XPB94786_1 or XPB94933_1

160. Pyruvate transport via sodium symport (PYRt4pp)
   Sodium [periplasm] + Pyruvate [periplasm] -> Sodium [cytosol] + Pyruvate [cytosol]
   Genes: XPB94786_1 or XPB94933_1

161. P methyltoluene passive diffusion (P_XYLtpp)
   P-methyltoluene [periplasm] -> P-methyltoluene [cytosol]

162. R 3 Hydroxy acid transport diffusion C121d6   periplasm (RHA121d6tpp)
   3 Hydroxydodecanoic 6 en acid [periplasm] <-> 3 Hydroxydodecanoic 6 en acid [cytosol]

163. R 3 Hydroxy acid transport diffusion C141   periplasm (RHA141tpp)
   3 hydroxy cis myristol 7 en [periplasm] <-> 3 hydroxy cis myristol 7 en [cytosol]

164. R 3 Hydroxy acid transport diffusion C160   periplasm (RHA160tpp)
   3 Hydroxyhexadecanoic acid [periplasm] <-> 3 Hydroxyhexadecanoic acid [cytosol]

165. R 3 Hydroxy acid transport diffusion C50   periplasm (RHA50tpp)
   3 Hydroxypentanoic acid [periplasm] <-> 3 Hydroxypentanoic acid [cytosol]

166. R 3 Hydroxy acid transport diffusion C70   periplasm (RHA70tpp)
   3 hydroxyheptanoic acid [periplasm] <-> 3 hydroxyheptanoic acid [cytosol]

167. R 3 Hydroxyphenyl acid transport diffusion C100   periplasm (RHAP100tpp)
   3 Hydroxy 10 phenyldecanoic acid [periplasm] <-> 3 Hydroxy 10 phenyldecanoic acid [cytosol]

168. R 3 Hydroxyphenyl acid transport diffusion C50   periplasm (RHAP50tpp)
   3 Hydroxy 5 phenylpentanoic acic [periplasm] <-> 3 Hydroxy 5 phenylpentanoic acic [cytosol]

169. R 3 Hydroxyphenyl acid transport diffusion C60   periplasm (RHAP60tpp)
   3 Hydroxy 6 phenylhexanoic acid [periplasm] <-> 3 Hydroxy 6 phenylhexanoic acid [cytosol]

170. R 3 Hydroxyphenyl acid transport diffusion C70   periplasm (RHAP70tpp)
   3 Hydroxy 7 phenylheptanoic acid [periplasm] <-> 3 Hydroxy 7 phenylheptanoic acid [cytosol]

171. R 3 Hydroxyphenyl acid transport diffusion C80   periplasm (RHAP80tpp)
   3 Hydroxy 8 phenyloctanoic acid [periplasm] <-> 3 Hydroxy 8 phenyloctanoic acid [cytosol]

172. R 3 Hydroxyphenyl acid transport diffusion C90   periplasm (RHAP90tpp)
   3 Hydroxy 9 phenylnonanoic acid [periplasm] <-> 3 Hydroxy 9 phenylnonanoic acid [cytosol]

173. D-ribose transport via ABC system (periplasm) (RIBabcpp), EC 3.6.3.17
   ATP [cytosol] + H2O [cytosol] + D-Ribose [periplasm] -> ADP [cytosol] + H+ [cytosol] + Phosphate [cytosol] + D-Ribose [cytosol]
   Genes: XPB93153_1 or XPB93895_1 or XPB94298_1 or (XPB93152_1 and XPB95611_1) or (XPB93516_1 and XPB93894_1) or (XPB95611_1 and XPB95612_1)

174. Salmochelin S4 transport via ABC system periplasm (SALCHS4abcpp)
   ATP [cytosol] + H2O [cytosol] + Salmochelin-S4 [cytosol] -> ADP [cytosol] + H+ [cytosol] + Phosphate [cytosol] + Salmochelin-S4 [periplasm]
   Genes: XPB92829_1 or XPB92885_1

175. Shikimate transport in via proton symport (periplasm) (SKMt2pp)
   H+ [periplasm] + Shikimate [periplasm] -> H+ [cytosol] + Shikimate [cytosol]
   Genes: XPB96157_1

176. Sulfite transport via ABC system (periplasm) (SO3abcpp)
   ATP [cytosol] + H2O [cytosol] + Sulfite [periplasm] -> ADP [cytosol] + H+ [cytosol] + Phosphate [cytosol] + Sulfite [cytosol]
   Genes: XPB93527_1

177. Sulfate transport via sodium symport (SO4t4pp_1)
   Sodium [periplasm] + Sulfate [periplasm] -> Sodium [cytosol] + Sulfate [cytosol]
   Genes: XPB92435_1

178. Taurine transport via ABC system (periplasm) (TAURabcpp), EC 3.6.3.36
   ATP [cytosol] + H2O [cytosol] + Taurine [periplasm] -> ADP [cytosol] + H+ [cytosol] + Phosphate [cytosol] + Taurine [cytosol]
   Genes: XPB93868_1 or XPB93869_1 or (XPB95394_1 and XPB95395_1 and XPB95396_1)

179. Thiocyanate transport via diffusion  periplasm to periplasm (TCYNTtpp)
   Thiocyanate [periplasm] <-> Thiocyanate [cytosol]
   Genes: none (spontaneous)

180. Thymidine transport in via proton symport (periplasm) (THMDt2pp)
   H+ [periplasm] + Thymidine [periplasm] -> H+ [cytosol] + Thymidine [cytosol]

181. Thiamine transport via ABC system (periplasm) (THMabcpp)
   ATP [cytosol] + H2O [cytosol] + Thiamin [periplasm] -> ADP [cytosol] + H+ [cytosol] + Phosphate [cytosol] + Thiamin [cytosol]
   Genes: XPB93529_1 or XPB94938_1 or (XPB94938_1 and XPB94939_1)

182. Trinitrotoluene transport via diffusion  periplasm to cytosol  irreversible (TNTtpp)
   2 4 6 Trinitrotoluene [periplasm] -> 2 4 6 Trinitrotoluene [cytosol]

183. Tetracycline transport (TTRCYCt2pp)
   H+ [periplasm] + Tetracycline [periplasm] -> H+ [cytosol] + Tetracycline [cytosol]

184. Vanillateproton symport transport (VANKpp)
   H+ [periplasm] + Vanillate [periplasm] -> H+ [cytosol] + Vanillate [cytosol]
   Genes: XPB96215_1

185. Vanillinproton symport transport (VNLNpp)
   H+ [periplasm] + Vanillin [periplasm] -> H+ [cytosol] + Vanillin [cytosol]
   Genes: XPB96215_1

186. D-xylose transport via ABC system (periplasm) (XYLabcpp)
   ATP [cytosol] + H2O [cytosol] + D-Xylose [periplasm] -> ADP [cytosol] + H+ [cytosol] + Phosphate [cytosol] + D-Xylose [cytosol]
   Genes: (XPB95379_1 and XPB95381_1) or (XPB95379_1 and XPB95381_1 and XPB95475_1)

187. Zinc transport out via antiport (periplasm) (ZN2t4pp)
   H+ [periplasm] + Potassium [periplasm] + Zinc [cytosol] -> H+ [cytosol] + Potassium [cytosol] + Zinc [periplasm]
   Genes: XPB94651_1

188. Autoinducer-2 ABC transporter (AI2abcpp)
   ATP [cytosol] + H2O [cytosol] + (2R,4S)-2-methyl-2,3,3,4-tetrahydroxytetrahydrofuran [periplasm] -> ADP [cytosol] + H+ [cytosol] + (2R,4S)-2-methyl-2,3,3,4-tetrahydroxytetrahydrofuran [cytosol] + Phosphate [cytosol]

189. Quorum signal AI-2 exporter (AI2tpp)
   (2R,4S)-2-methyl-2,3,3,4-tetrahydroxytetrahydrofuran [cytosol] -> (2R,4S)-2-methyl-2,3,3,4-tetrahydroxytetrahydrofuran [periplasm]
   Genes: XPB92872_1

190. L-alanine transport via ABC system (periplasm) (ALAabcpp)
   L-Alanine [periplasm] + ATP [cytosol] + H2O [cytosol] -> ADP [cytosol] + L-Alanine [cytosol] + H+ [cytosol] + Phosphate [cytosol]
   Genes: (XPB93851_1 and XPB96504_1 and XPB96506_1) or (XPB93852_1 and XPB93854_1 and XPB95702_1) or (XPB96504_1 and XPB96505_1 and XPB96506_1 and XPB96508_1) or (XPB93851_1 and XPB93852_1 and XPB96504_1 and XPB96505_1 and XPB96506_1) or (XPB93852_1 and XPB96504_1 and XPB96505_1 and XPB96506_1 and XPB96508_1)

191. L-alanine export via facilited diffusion (ALAtpp)
   L-Alanine [cytosol] -> L-Alanine [periplasm]

192. L-arabinose transport via ABC system (periplasm) (ARBabcpp), EC 3.6.3.17
   L-Arabinose [periplasm] + ATP [cytosol] + H2O [cytosol] -> ADP [cytosol] + L-Arabinose [cytosol] + H+ [cytosol] + Phosphate [cytosol]
   Genes: XPB93153_1

193. L-arabinose transport via proton antiport (periplasm) (ARBt3ipp)
   L-Arabinose [cytosol] + H+ [periplasm] -> L-Arabinose [periplasm] + H+ [cytosol]
   Genes: XPB95440_1

194. L-arabinose transport via proton symport (periplasm) (ARBt2rpp)
   L-Arabinose [periplasm] + H+ [periplasm] -> L-Arabinose [cytosol] + H+ [cytosol]
   Genes: XPB93952_1

195. L-arginine transport via ABC system (periplasm) (ARGabcpp), EC 3.6.3.21
   L-Arginine [periplasm] + ATP [cytosol] + H2O [cytosol] -> ADP [cytosol] + L-Arginine [cytosol] + H+ [cytosol] + Phosphate [cytosol]
   Genes: XPB93696_1 or XPB93797_1 or XPB94997_1 or (XPB92889_1 and XPB93696_1) or (XPB93696_1 and XPB94997_1)

196. L-arginine transport out via proton antiport (cytoplasm to periplasm) (ARGt3pp)
   L-Arginine [cytosol] + H+ [periplasm] -> L-Arginine [periplasm] + H+ [cytosol]
   Genes: XPB94399_1

197. Arsenate reversible transport via symport (periplasm) (ASO4rt2rpp)
   Arsenate [periplasm] + H+ [periplasm] -> Arsenate [cytosol] + H+ [cytosol]
   Genes: XPB94026_1

198. Arsenate transporter via sodium antiport (periplasm) (ASO4t4pp)
   Arsenate [cytosol] + Sodium [periplasm] -> Arsenate [periplasm] + Sodium [cytosol]
   Genes: XPB94294_1

199. Calcium transport via ABC system (periplasm) (CA2abc1pp), EC 3.6.3.8
   ATP [cytosol] + Calcium [cytosol] + H2O [cytosol] -> ADP [cytosol] + Calcium [periplasm] + H+ [cytosol] + Phosphate [cytosol]

200. Calcium transport via ABC system (periplasm) (CA2abcpp), EC 3.6.3.8
   ATP [cytosol] + Calcium [periplasm] + H2O [cytosol] -> ADP [cytosol] + Calcium [cytosol] + H+ [cytosol] + Phosphate [cytosol]
   Genes: XPB92881_1

201. Lysine/Cadaverine antiporter (periplasm) (CADVtpp)
   1,5-Diaminopentane [cytosol] + H+ [periplasm] + L-Lysine [periplasm] -> 1,5-Diaminopentane [periplasm] + H+ [cytosol] + L-Lysine [cytosol]

202. L-lysine transport out via proton antiport (cytoplasm to periplasm) (LYSt3pp)
   H+ [periplasm] + L-Lysine [cytosol] -> H+ [cytosol] + L-Lysine [periplasm]
   Genes: XPB94399_1

203. L-lysine transport via ABC system (periplasm) (LYSabcpp), EC 3.6.3.21
   ATP [cytosol] + H2O [cytosol] + L-Lysine [periplasm] -> ADP [cytosol] + H+ [cytosol] + L-Lysine [cytosol] + Phosphate [cytosol]
   Genes: XPB92889_1 or XPB93797_1 or XPB94997_1 or (XPB93696_1 and XPB94997_1)

204. Citrate transport out via proton antiport (periplasm) (CITt3pp)
   Citrate [cytosol] + H+ [periplasm] -> Citrate [periplasm] + H+ [cytosol]

205. Citrate transport via sodium symport  periplasm (CITt4pp_1)
   Citrate [periplasm] + Sodium [periplasm] -> Citrate [cytosol] + Sodium [cytosol]
   Genes: XPB93141_1 and XPB93143_1

206. Citrate transport periplasm (CITtupp)
   Citrate [periplasm] -> Citrate [cytosol]
   Genes: XPB93141_1 and XPB93143_1

207. Chromate transport via ABC system (periplasm) (CRO4abcpp)
   ATP [cytosol] + Chromate [periplasm] + H2O [cytosol] -> ADP [cytosol] + Chromate [cytosol] + H+ [cytosol] + Phosphate [cytosol]
   Genes: XPB93527_1

208. Chromate transport out via proton antiport (cytoplasm to periplasm) (CRO4t3pp)
   Chromate [cytosol] + H+ [periplasm] -> Chromate [periplasm] + H+ [cytosol]

209. L-cysteine export via ABC system (cytoplasm to periplasm) (CYSabc2pp), EC 3.6.3.21
   ATP [cytosol] + L-Cysteine [cytosol] + H2O [cytosol] -> ADP [cytosol] + L-Cysteine [periplasm] + H+ [cytosol] + Phosphate [cytosol]
   Genes: XPB96416_1 or (XPB96414_1 and XPB96416_1)

210. L-cysteine uptake via ABC system (periplasm) (CYSabcpp), EC 3.6.3.21
   ATP [cytosol] + L-Cysteine [periplasm] + H2O [cytosol] -> ADP [cytosol] + L-Cysteine [cytosol] + H+ [cytosol] + Phosphate [cytosol]
   Genes: XPB92889_1 and XPB93302_1

211. L-cysteine export via facilitated transport (CYStpp)
   L-Cysteine [cytosol] -> L-Cysteine [periplasm]
   Genes: XPB95971_1

212. D-arabinose transport via ABC system (periplasm) (DARBabcpp)
   D Arabinose [periplasm] + ATP [cytosol] + H2O [cytosol] -> ADP [cytosol] + D Arabinose [cytosol] + H+ [cytosol] + Phosphate [cytosol]
   Genes: XPB93153_1

213. D-arabinose transport via proton antiport (periplasm) (DARBt3ipp)
   D Arabinose [cytosol] + H+ [periplasm] -> D Arabinose [periplasm] + H+ [cytosol]
   Genes: XPB95440_1

214. Glycine betaine transport via ABC system (periplasm) (GLYBabcpp)
   ATP [cytosol] + Glycine betaine [periplasm] + H2O [cytosol] -> ADP [cytosol] + Glycine betaine [cytosol] + H+ [cytosol] + Phosphate [cytosol]
   Genes: XPB94960_1 or XPB94962_1 or XPB94963_1 or XPB95524_1

215. Glycine betaine transport via proton antiport (periplasm) (GLYBt3pp)
   Glycine betaine [cytosol] + H+ [periplasm] -> Glycine betaine [periplasm] + H+ [cytosol]

216. Betaine transport  sodium symport (GLYBti4pp)
   Glycine betaine [periplasm] + Sodium [periplasm] -> Glycine betaine [cytosol] + Sodium [cytosol]
   Genes: XPB94424_1

217. Glutathione export via ABC system (cytoplasm to periplasm) (GTHRDabc2pp)
   ATP [cytosol] + Reduced glutathione [cytosol] + H2O [cytosol] -> ADP [cytosol] + Reduced glutathione [periplasm] + H+ [cytosol] + Phosphate [cytosol]
   Genes: XPB96416_1 or (XPB96414_1 and XPB96416_1)

218. Reduced glutathione via ABC system (periplasm) (GTHRDabcpp)
   ATP [cytosol] + Reduced glutathione [periplasm] + H2O [cytosol] -> ADP [cytosol] + Reduced glutathione [cytosol] + H+ [cytosol] + Phosphate [cytosol]
   Genes: XPB92801_1

219. L-homoserineserine efflux via proton symport (HOMt2pp)
   H+ [periplasm] + L-Homoserine [cytosol] -> H+ [cytosol] + L-Homoserine [periplasm]
   Genes: XPB93212_1

220. L homoserine via proton symport (HOMtpp)
   H+ [periplasm] + L-Homoserine [periplasm] -> H+ [cytosol] + L-Homoserine [cytosol]

221. L-isoleucine transport via ABC system (periplasm) (ILEabcpp)
   ATP [cytosol] + H2O [cytosol] + L-Isoleucine [periplasm] -> ADP [cytosol] + H+ [cytosol] + L-Isoleucine [cytosol] + Phosphate [cytosol]
   Genes: XPB93797_1 or XPB96507_1 or (XPB93851_1 and XPB96504_1 and XPB96506_1) or (XPB93852_1 and XPB96504_1 and XPB96508_1) or (XPB96504_1 and XPB96505_1 and XPB96506_1 and XPB96508_1) or (XPB93851_1 and XPB93852_1 and XPB96504_1 and XPB96505_1 and XPB96506_1) or (XPB93852_1 and XPB96504_1 and XPB96505_1 and XPB96506_1 and XPB96508_1)

222. L-isoleucine transport out via proton antiport (periplasm) (ILEt3pp)
   H+ [periplasm] + L-Isoleucine [cytosol] -> H+ [cytosol] + L-Isoleucine [periplasm]

223. L-leucine transport via ABC system (periplasm) (LEUabcpp)
   ATP [cytosol] + H2O [cytosol] + L-Leucine [periplasm] -> ADP [cytosol] + H+ [cytosol] + L-Leucine [cytosol] + Phosphate [cytosol]
   Genes: XPB93797_1 or XPB96507_1 or (XPB93852_1 and XPB96508_1) or (XPB93851_1 and XPB96504_1 and XPB96506_1) or (XPB93852_1 and XPB93854_1 and XPB95702_1) or (XPB93852_1 and XPB96504_1 and XPB96508_1) or (XPB96504_1 and XPB96505_1 and XPB96506_1 and XPB96508_1) or (XPB93851_1 and XPB93852_1 and XPB96504_1 and XPB96505_1 and XPB96506_1) or (XPB93852_1 and XPB96504_1 and XPB96505_1 and XPB96506_1 and XPB96508_1)

224. L-leucine transport out via proton antiport (periplasm) (LEUt3pp)
   H+ [periplasm] + L-Leucine [cytosol] -> H+ [cytosol] + L-Leucine [periplasm]
   Genes: XPB94551_1

225. Melibiose transport in via symport (periplasm) (MELIBt2pp)
   H+ [periplasm] + Melibiose [periplasm] -> H+ [cytosol] + Melibiose [cytosol]

226. Melibiose transport in via antiport (periplasm) (MELIBt3ipp)
   H+ [periplasm] + Melibiose [cytosol] -> H+ [cytosol] + Melibiose [periplasm]
   Genes: XPB95440_1

227. L-methionine transport via ABC system (periplasm) (METabcpp)
   ATP [cytosol] + H2O [cytosol] + L-Methionine [periplasm] -> ADP [cytosol] + H+ [cytosol] + L-Methionine [cytosol] + Phosphate [cytosol]
   Genes: XPB93396_1 or XPB93797_1 or XPB94968_1

228. L-methionine tranport out via proton antiport (periplasm) (METt3pp)
   H+ [periplasm] + L-Methionine [cytosol] -> H+ [cytosol] + L-Methionine [periplasm]
   Genes: XPB94551_1

229. Spermidine transport via ABC system (periplasm) (SPMDabcpp), EC 3.6.3.31
   ATP [cytosol] + H2O [cytosol] + Spermidine [periplasm] -> ADP [cytosol] + H+ [cytosol] + Phosphate [cytosol] + Spermidine [cytosol]
   Genes: XPB93527_1 or XPB95248_1 or (XPB95246_1 and XPB95248_1) or (XPB95246_1 and XPB95248_1 and XPB95249_1)

230. Spermidine transport out via proton antiport (periplasm) (SPMDt3pp)
   H+ [periplasm] + Spermidine [cytosol] -> H+ [cytosol] + Spermidine [periplasm]
   Genes: XPB93600_1

231. L-threonine transport via ABC system (periplasm) (THRabcpp)
   ATP [cytosol] + H2O [cytosol] + L-Threonine [periplasm] -> ADP [cytosol] + H+ [cytosol] + Phosphate [cytosol] + L-Threonine [cytosol]
   Genes: (XPB93851_1 and XPB96504_1 and XPB96506_1) or (XPB93852_1 and XPB96504_1 and XPB96508_1) or (XPB96504_1 and XPB96505_1 and XPB96506_1 and XPB96508_1) or (XPB93851_1 and XPB93852_1 and XPB96504_1 and XPB96505_1 and XPB96506_1) or (XPB93852_1 and XPB96504_1 and XPB96505_1 and XPB96506_1 and XPB96508_1)

232. L-threonine efflux transport via proton antiport (periplasm) (THRt2pp)
   H+ [periplasm] + L-Threonine [cytosol] -> H+ [cytosol] + L-Threonine [periplasm]
   Genes: XPB93212_1

233. Uracil transport in via proton symport (periplasm) (URAt2pp)
   H+ [periplasm] + Uracil [periplasm] -> H+ [cytosol] + Uracil [cytosol]
   Genes: XPB95646_1

234. Uracil export via facillitated diffusion (periplasm) (URAtpp)
   Uracil [cytosol] -> Uracil [periplasm]

235. L-valine transport via ABC system (periplasm) (VALabcpp)
   ATP [cytosol] + H2O [cytosol] + L-Valine [periplasm] -> ADP [cytosol] + H+ [cytosol] + Phosphate [cytosol] + L-Valine [cytosol]
   Genes: XPB93797_1 or XPB96507_1 or (XPB93851_1 and XPB96504_1 and XPB96506_1) or (XPB93852_1 and XPB96504_1 and XPB96508_1) or (XPB96504_1 and XPB96505_1 and XPB96506_1 and XPB96508_1) or (XPB93851_1 and XPB93852_1 and XPB96504_1 and XPB96505_1 and XPB96506_1) or (XPB93852_1 and XPB96504_1 and XPB96505_1 and XPB96506_1 and XPB96508_1)

236. L-valine transport out via proton antiport (periplasm) (VALt3pp)
   H+ [periplasm] + L-Valine [cytosol] -> H+ [cytosol] + L-Valine [periplasm]
   Genes: XPB93023_1

237. L-valine reversible transport via proton symport (periplasm) (VALt2rpp)
   H+ [periplasm] + L-Valine [periplasm] -> H+ [cytosol] + L-Valine [cytosol]
   Genes: XPB93023_1